# Phospholipid Biosynthesis (SMP0457454)

Organism: Dialister succinatiphilus YIT 11850
Category: Metabolite Pathway / Metabolic
Propagated by homology from SMP0001017

## Summary
Phospholipids are membrane components in E. coli. The major phospholipids of E. coli are phosphatidylethanolamine, phosphatidylglycerol, and cardiolipin. All phospholipids contain sn-glycerol-3-phosphate esterified with fatty acids at the sn-1 and sn-2 positions. The reaction starts from a glycerone phosphate (dihydroxyacetone phosphate) produced in glycolysis. The glycerone phosphate is transformed into an sn-glycerol 3-phosphate (glycerol 3 phosphate) by NADPH-driven glycerol-3-phosphate dehydrogenase. sn-Glycerol 3-phosphate is transformed to a 1-acyl-sn-glycerol 3-phosphate (lysophosphatidic acid). This can be achieved by an sn-glycerol-3-phosphate acyltransferase that interacts either with a long-chain acyl-CoA or with an acyl-[acp]. The 1-acyl-sn-glycerol 3-phosphate is transformed into a 1,2-diacyl-sn-glycerol 3-phosphate (phosphatidic acid) through a 1-acylglycerol-3-phosphate O-acyltransferase. This compound is then converted into a CPD-diacylglycerol through a CTP phosphatidate cytididyltransferase. CPD-diacylglycerol can be transformed either into an L-1-phosphatidylserine or an L-1-phosphatidylglycerol-phosphate through a phosphatidylserine synthase or a phosphatidylglycerophosphate synthase, respectively. The L-1-phosphatidylserine transforms into L-1-phosphatidylethanolamine through a phosphatidylserine decarboxylase. On the other hand, L-1-phosphatidylglycerol-phosphate gets transformed into an L-1-phosphatidyl-glycerol through a phosphatidylglycerophosphatase. These 2 products combine to produce a cardiolipin and an ethanolamine. The L-1 phosphatidyl-glycerol can also interact with cardiolipin synthase resulting in a glycerol and a cardiolipin.